MetaCyc:NAD salvage pathway V (PNC V cycle) in an organism or community that the file does not name
Subsystem of Model Exported from COBRA Toolbox (emilpaulitz/PCM), a genome-scale metabolic model of an organism or community that the file does not name. It holds 4 reactions.

1. deamido-NAD+:L-glutamine amido-ligase (AMP-forming)
   H2O, water + Adenosine 5-triphosphate + Glutamine + Deamino-NAD+ → Adenosine 5-monophosphate + Diphosphate, Pyrophosphate + Glutamate + H+, proton + Nicotinamide adenine dinucleotide  (chloroplast)
   Note: Evidence and GPR from Uniprot or BRENDA

2. nicotinamide amidohydrolase
   H2O, water + H+, proton + Nicotinamide → Nicotinate + Ammonia  (chloroplast)
   Note: Evidence and GPR from Uniprot or BRENDA

3. 5-phospho-alpha-D-ribose 1-diphosphate:nicotinate ligase (ADP, diphosphate-forming)
   H2O, water + Adenosine 5-triphosphate + Nicotinate + 5-Phosphoribosyl 1-pyrophosphate → Adenosine 5-diphosphate + Orthophosphate + Diphosphate, Pyrophosphate + H+, proton + Nicotinic acid ribonucleotide  (chloroplast)
   Note: Evidence and GPR from Uniprot or BRENDA

4. ATP:nicotinamide-nucleotide adenylyltransferase
   Adenosine 5-triphosphate + H+, proton + Nicotinic acid ribonucleotide → Diphosphate, Pyrophosphate + Deamino-NAD+  (chloroplast)
   Note: Evidence and GPR from Uniprot or BRENDA